Drug metabolism in Bacillus thuringiensis BMB171
Subsystem of AGORA2 Bacillus thuringiensis BMB171, a genome-scale metabolic model of Bacillus thuringiensis BMB171, version 2.01. It holds 8 reactions and 7 genes.

reaction | equation | compartment | EC | gene rule | PMID
AC5ASAc: 5-aminosalicylic acid acetylation | 5-Aminosalicylic Acid (Mesalamine) + Acetyl-CoA => N-Acetyl-5-Aminosalicylic Acid + CoA | cytosol | - | 714359.3.3395_48.peg | -
ALKP_R788e: Glycerone Phosphate Phosphohydrolase (Fostamatinib) | O2 [extracellular space] + R788 (Fostamatinib) [extracellular space] => CO2 [extracellular space] + H+ [cytosol] + phosphate [cytosol] + R406 [extracellular space] | several | - | 714359.3.2890.peg or 714359.3.4296.peg | -
CAP_NR: Chloramphenicol Microbiota nitroreduction | Chloramphenicol + H+ + NADPH <=> H2O + NADP+ + Nitrosochloramphenicol | cytosol | - | 714359.3.2943.peg | -
CZP_NR: Clonazepam Microbiota nitroreduction | Clonazepam + 3 H+ + 3 NADPH <=> 7-Aminoclonazepam + 2 H2O + 3 NADP+ | cytosol | - | 714359.3.2943.peg | -
DFDCYTDD: Cytidine Deaminase (Gemcitabine) | Gemcitabine + H2O + H+ => 2,2-Difluorodeoxyuridine + Ammonium | cytosol | - | 714359.3.1795.peg or 714359.3.4251.peg | -
FCSND: Cytosine Deaminase (5-Fluorocytosine) | 5-Fluorocytosine + H2O + H+ => 5-Fluorouracil + Ammonium | cytosol | - | 714359.3.4439.peg | -
ISNZDAc: 5-aminosalicylic acid acetylation | Acetyl-CoA + Isoniazid <=> N-Acetylisoniazid + CoA | cytosol | - | 714359.3.3395_48.peg | -
NZP_NR: Nitrazepam Microbiota nitroreduction | 3 H+ + 3 NADPH + Nitrazepam, Benzalin, Neozepam <=> 7-Amino Nitrozepam + 2 H2O + 3 NADP+ | cytosol | - | 714359.3.2943.peg | -